. (ModelSEED/MicrobiomeNotebooks): methanofuran biosynthesis
Organism: [Clostridium] methylpentosum DSM 5476
6 reactions.
The model file names no subsystems; reactions are grouped by the subsystem or pathway that their identifiers have in BiGG, VMH, KEGG or MetaCyc, so a group may be only a fragment of its pathway.

1. rxn43971_c0, EC 4.2.3.153
   2 Glyceraldehyde3-phosphate → (4-formyl-2-furyl)methyl phosphate + 2 H2O + Phosphate  (cytosol)

2. rxn47122_c0, EC 2.6.1.108
   L-Alanine + (4-formyl-2-furyl)methyl phosphate → 2-methylamine-furan phosphate + Pyruvate  (cytosol)

3. rxn48557_c0, EC 2.7.4.31
   ATP + H+ + 2-methylamine-furan phosphate → 5-(aminomethyl)-3-furanmethanol diphosphate + ADP  (cytosol)

4. rxn41725_c0, EC 2.5.1.131
   (2S)-2-azaniumyl-5-{[2-(4-hydroxyphenyl)ethyl]amino}-5-oxopentanoate + 5-(aminomethyl)-3-furanmethanol diphosphate → PPi + H+ + (2S)-2-azaniumyl-5-{[2-(4-{[5-(azaniumylmethyl)furan-3-yl]methoxy}phenyl)ethyl]amino}-5-oxopentanoate  (cytosol)

5. rxn42902_c0
   (2S)-2-azaniumyl-5-{[2-(4-{[5-(azaniumylmethyl)furan-3-yl]methoxy}phenyl)ethyl]amino}-5-oxopentanoate + 2 L-Glutamate → 2 H2O + methanofuran b  (cytosol)

6. rxn47516_c0, EC 6.3.4.24
   ATP + L-Glutamate + Tyramine → (2S)-2-azaniumyl-5-{[2-(4-hydroxyphenyl)ethyl]amino}-5-oxopentanoate + ADP + Phosphate + H+  (cytosol)